Protein export - Helicobacter pylori Rif2
KEGG pathway hei03060
Organism: Helicobacter pylori Rif2 (Prokaryotes > Bacteria > Campylobacterota > Helicobacter)
Projected from a reference pathway through KEGG orthologs, so not all of it need apply to this organism.
Only part of this genome's gene assignments is listed here.
Class: Genetic Information Processing > Folding, sorting and degradation

Genes
C730_04040: preprotein translocase subunit SecA [K03070; EC 7.4.2.8]
secD (C730_08035): preprotein translocase subunit SecD [K03072]
secE (C730_06235): preprotein translocase subunit SecE [K03073]
secF (C730_08030): preprotein translocase subunit SecF [K03074]
secG (C730_06495): preprotein translocase subunit SecG [K03075]
secY (C730_06725): preprotein translocase subunit SecY [K03076]
C730_02975: signal peptidase I (lepB) [K03100; EC 3.4.21.89]
lspA (C730_00360): lipoprotein signal peptidase [K03101; EC 3.4.23.36]
C730_05950: signal recognition particle protein [K03106; EC 3.6.5.4]
C730_03935: signal recognition particle-docking protein FtsY [K03110]
yajC (C730_08040): preprotein translocase subunit YajC [K03210]
